Carbon metabolism - Cucurbita pepo subsp. pepo (vegetable marrow)
KEGG pathway cpep01200
Organism: Cucurbita pepo subsp. pepo (vegetable marrow) (Eukaryotes > Plants > Eudicots > Cucumber family)
The steps and any description are KEGG's general ones. This genome's genes are matched to them by orthology.
Class: Pathway map

Carbon metabolism is the most basic aspect of life. This map presents an overall view of central carbon metabolism, where the number of carbons is shown for each compound denoted by a circle, excluding a cofactor (CoA, CoM, THF, or THMPT) that is replaced by an asterisk. The map contains carbon utilization pathways of glycolysis (map00010), pentose phosphate pathway (map00030), and citrate cycle (map00020), and six known carbon fixation pathways (map00710 and map00720) as well as some pathways of methane metabolism (map00680). The six carbon fixation pathways are: (1) reductive pentose phosphate cycle (Calvin cycle) in plants and cyanobacteria that perform oxygenic photosynthesis, (2) reductive citrate cycle in photosynthetic green sulfur bacteria and some chemolithoautotrophs, (3) 3-hydroxypropionate bi-cycle in photosynthetic green nonsulfur bacteria, two variants of 4-hydroxybutyrate pathways in Crenarchaeota called (4) hydroxypropionate-hydroxybutyrate cycle and (5) dicarboxylate-hydroxybutyrate cycle, and (6) reductive acetyl-CoA pathway in methanogenic bacteria.

## Pentose phosphate pathway (Pentose phosphate cycle) (module M00004, complete in this genome)
1) beta-D-Glucose 6-phosphate => D-Glucono-1,5-lactone 6-phosphate. beta-D-Glucose 6-phosphate + NADP+ <=> D-Glucono-1,5-lactone 6-phosphate + NADPH + H+ (R02736, EC 1.1.1.363, 1.1.1.49). Catalysed by glucose-6-phosphate 1-dehydrogenase: 111792728, 111803406, 111804002, G6PD4 (111804722). Alternatively: beta-D-Glucose 6-phosphate + NAD+ <=> D-Glucono-1,5-lactone 6-phosphate + NADH + H+ (R10907, EC 1.1.1.363). Catalysed by glucose-6-phosphate 1-dehydrogenase: 111792728, 111803406, 111804002, G6PD4.
2) D-Glucono-1,5-lactone 6-phosphate => 6-Phospho-D-gluconate. D-Glucono-1,5-lactone 6-phosphate + H2O <=> 6-Phospho-D-gluconate (R02035, EC 3.1.1.31). Catalysed by 6-phosphogluconolactonase: 111793413, 111793431, 111795651, 111802333, 111808083, 111809206, 111810196.
3) 6-Phospho-D-gluconate => D-Ribulose 5-phosphate. 6-Phospho-D-gluconate + NADP+ <=> D-Ribulose 5-phosphate + CO2 + NADPH + H+ (R01528, EC 1.1.1.44). Catalysed by 6-phosphogluconate dehydrogenase: 111787567, 111789166, 111790163, 111808792, 111810159. Alternatively: 6-Phospho-D-gluconate + NAD+ <=> D-Ribulose 5-phosphate + CO2 + NADH + H+ (R10221, EC 1.1.1.343). Catalysed by 6-phosphogluconate dehydrogenase: 111787567, 111789166, 111790163, 111808792, 111810159.
4) D-Ribulose 5-phosphate <=> D-Xylulose 5-phosphate (R01529, EC 5.1.3.1). Catalysed by ribulose-phosphate 3-epimerase: 111783213, 111785715, 111803638, 111809396.
5) From the product of step 3: D-Ribulose 5-phosphate <=> D-Ribose 5-phosphate. D-Ribose 5-phosphate <=> D-Ribulose 5-phosphate (R01056, EC 5.3.1.6). Catalysed by ribose 5-phosphate isomerase A: 111777246, 111784752, 111785349, 111785434, 111785559, 111785796, 111787087, 111789934, 111798831, 111801743, 111804947, 111809249.
6) D-Ribose 5-phosphate + D-Xylulose 5-phosphate <=> Sedoheptulose 7-phosphate + D-Glyceraldehyde 3-phosphate. Sedoheptulose 7-phosphate + D-Glyceraldehyde 3-phosphate <=> D-Ribose 5-phosphate + D-Xylulose 5-phosphate (R01641, EC 2.2.1.1). Catalysed by transketolase: 111790597, 111800488, 111806947.
7) Sedoheptulose 7-phosphate + D-Glyceraldehyde 3-phosphate <=> D-Erythrose 4-phosphate + D-Fructose 6-phosphate (R08575, EC 2.2.1.2). Catalysed by transaldolase: 111791070, 111795943, 111800373.
8) D-Erythrose 4-phosphate + D-Xylulose 5-phosphate <=> D-Fructose 6-phosphate + D-Glyceraldehyde 3-phosphate. D-Fructose 6-phosphate + D-Glyceraldehyde 3-phosphate <=> D-Erythrose 4-phosphate + D-Xylulose 5-phosphate (R01067, EC 2.2.1.1). Catalysed by transketolase: 111790597, 111800488, 111806947.
9) D-Fructose 6-phosphate <=> alpha-D-Glucose 6-phosphate. alpha-D-Glucose 6-phosphate <=> D-Fructose 6-phosphate (R13199, EC 5.3.1.9). Catalysed by glucose-6-phosphate isomerase: 111798623, PGI1 (111798636), 111805518.
10) alpha-D-Glucose 6-phosphate <=> beta-D-Glucose 6-phosphate (R02739, EC 5.3.1.9). Catalysed by glucose-6-phosphate isomerase: 111798623, PGI1, 111805518.

## Glycolysis (Embden-Meyerhof pathway), glucose => pyruvate (module M00001, complete in this genome)
1) alpha-D-Glucose => alpha-D-Glucose 6-phosphate. ATP + alpha-D-Glucose <=> ADP + alpha-D-Glucose 6-phosphate (R01786, EC 2.7.1.1). Catalysed by hexokinase: 111777790, 111780007, 111780365, 111792250, 111792665, 111794881, HXK3 (111797133), 111798227, HKL3 (111803143), 111805175.
2) alpha-D-Glucose 6-phosphate <=> D-Fructose 6-phosphate. Reaction R13199 (111798623, PGI1, 111805518), as in step 9 of module M00004.
3) D-Fructose 6-phosphate => D-Fructose 1,6-bisphosphate. ATP + D-Fructose 6-phosphate <=> ADP + D-Fructose 1,6-bisphosphate (R00756, EC 2.7.1.11). Catalysed by 6-phosphofructokinase 1: 111779813, 111780304, 111780677, 111788689, 111793951, PFK2 (111804266), 111809801.
4) D-Fructose 1,6-bisphosphate <=> Glycerone phosphate + D-Glyceraldehyde 3-phosphate (R01068, EC 4.1.2.13). Catalysed by fructose-bisphosphate aldolase, class I: 111776953, 111781867, 111784315, 111784549, 111786486, 111787723, 111791807, 111795850, 111797149, 111800274, 111803562, 111808343.
5) Glycerone phosphate <=> D-Glyceraldehyde 3-phosphate. D-Glyceraldehyde 3-phosphate <=> Glycerone phosphate (R01015, EC 5.3.1.1). Catalysed by triosephosphate isomerase (TIM): 111776843, 111777427, 111794477, 111794478, 111795181.
6) D-Glyceraldehyde 3-phosphate <=> 3-Phospho-D-glyceroyl phosphate. D-Glyceraldehyde 3-phosphate + Orthophosphate + NAD+ <=> 3-Phospho-D-glyceroyl phosphate + NADH + H+ (R01061, EC 1.2.1.12). Catalysed by glyceraldehyde 3-phosphate dehydrogenase (phosphorylating): 111776302, 111777887, 111782639, 111782640, 111792637, 111794774, 111802536, 111802537, 111808987, 111808990, 111811116. Alternatively: D-Glyceraldehyde 3-phosphate + Orthophosphate + NADP+ <=> 3-Phospho-D-glyceroyl phosphate + NADPH + H+ (R01063, EC 1.2.1.13). Catalysed by glyceraldehyde-3-phosphate dehydrogenase (NADP+) (phosphorylating): 111785270, 111791267, 111792213, 111797116.
7) 3-Phospho-D-glyceroyl phosphate <=> 3-Phospho-D-glycerate. ATP + 3-Phospho-D-glycerate <=> ADP + 3-Phospho-D-glyceroyl phosphate (R01512, EC 2.7.2.3). Catalysed by phosphoglycerate kinase: 111777476, 111791800, 111792135, 111794773, 111811554.
8) 3-Phospho-D-glycerate <=> 2-Phospho-D-glycerate. 2-Phospho-D-glycerate <=> 3-Phospho-D-glycerate (R01518, EC 5.4.2.11, 5.4.2.12). Catalysed by 2,3-bisphosphoglycerate-dependent phosphoglycerate mutase: 111782226, 111798405, 111805259; 2,3-bisphosphoglycerate-independent phosphoglycerate mutase: 111781725, 111804059; 2,3-bisphosphoglycerate-dependent phosphoglycerate mutase: 111795716.
9) 2-Phospho-D-glycerate <=> Phosphoenolpyruvate. 2-Phospho-D-glycerate <=> Phosphoenolpyruvate + H2O (R00658, EC 4.2.1.11). Catalysed by enolase 1/2/3: 111781810, ENOC (111789315), ENO1 (111793952), LOS2 (111803558), 111810204.
10) Phosphoenolpyruvate => Pyruvate. ATP + Pyruvate <=> ADP + Phosphoenolpyruvate (R00200, EC 2.7.1.40). Catalysed by pyruvate kinase: 111777260, 111778687, 111779961, 111781948, 111782045, 111795075, 111795427, 111801543, 111801633, 111803875, PKP-ALPHA (111807252), 111810026, 111810746, 111811460.

## C4-dicarboxylic acid cycle, NAD - malic enzyme type (module M00171, complete in this genome)
1) Phosphoenolpyruvate => Oxaloacetate. Orthophosphate + Oxaloacetate <=> H2O + Phosphoenolpyruvate + CO2 (R00345, EC 4.1.1.31). Catalysed by phosphoenolpyruvate carboxylase: 111787976, 111793177, PPC3 (111796737), PPC4 (111808554), 111811405.
2) Oxaloacetate <=> L-Aspartate. L-Aspartate + 2-Oxoglutarate <=> Oxaloacetate + L-Glutamate (R00355, EC 2.6.1.1). Catalysed by aspartate aminotransferase, cytoplasmic: ASP3 (111788176), 111796879; aspartate aminotransferase, mitochondrial: 111776287, 111792992, 111803841.
3) L-Aspartate <=> Oxaloacetate. Reaction R00355 (ASP3, 111796879, 111776287, 111792992, 111803841), as in step 2 of module M00171.
4) Oxaloacetate <=> (S)-Malate. (S)-Malate + NAD+ <=> Oxaloacetate + NADH + H+ (R00342, EC 1.1.1.37). Catalysed by malate dehydrogenase: 111779359, 111790231, C-NAD-MDH1 (111807156); malate dehydrogenase: 111779577, 111781951, MDH (111792270), MMDH1 (111799161), 111803283, 111809931.
5) (S)-Malate <=> Pyruvate. (S)-Malate + NAD+ <=> Pyruvate + CO2 + NADH + H+ (R00214, EC 1.1.1.39). Catalysed by malate dehydrogenase (decarboxylating): NAD-ME2 (111779018), 111791420, 111799614.
6) Pyruvate <=> L-Alanine. L-Alanine + 2-Oxoglutarate <=> Pyruvate + L-Glutamate (R00258, EC 2.6.1.2). Catalysed by alanine transaminase: ALAAT2 (111778284), 111790958, 111806589; glutamate--glyoxylate aminotransferase: 111785992, 111802348, 111802408, 111804951, 111808545.
7) L-Alanine <=> Pyruvate. Reaction R00258 (ALAAT2, 111790958, 111806589, 111785992, 111802348, 111802408, 111804951, 111808545), as in step 6 of module M00171.
8) Pyruvate => Phosphoenolpyruvate. ATP + Pyruvate + Orthophosphate <=> AMP + Phosphoenolpyruvate + Diphosphate (R00206, EC 2.7.9.1). Catalysed by pyruvate, orthophosphate dikinase: PPDK (111789839).

## Citrate cycle, first carbon oxidation, oxaloacetate => 2-oxoglutarate (module M00010, complete in this genome)
1) Oxaloacetate + Acetyl-CoA <=> Citrate. Citrate + CoA <=> Acetyl-CoA + H2O + Oxaloacetate (R00351, EC 2.3.3.1). Catalysed by citrate synthase: 111777415, 111779203, 111795857, 111807433.
2) Citrate => Isocitrate. Citrate <=> cis-Aconitate + H2O (R01325, EC 4.2.1.3). Catalysed by aconitate hydratase: 111782002, 111785745, 111786127, 111792961, 111803950, 111811641. Then: Isocitrate <=> cis-Aconitate + H2O (R01900, EC 4.2.1.3). Catalysed by aconitate hydratase: 111782002, 111785745, 111786127, 111792961, 111803950, 111811641. Alternatively: Citrate <=> Isocitrate (R01324, EC 4.2.1.3). Catalysed by aconitate hydratase: 111782002, 111785745, 111786127, 111792961, 111803950, 111811641.
3) Isocitrate => 2-Oxoglutarate. Isocitrate + NADP+ <=> Oxalosuccinate + NADPH + H+ (R01899, EC 1.1.1.42). Catalysed by isocitrate dehydrogenase: 111779489, 111808785. Then: Oxalosuccinate <=> 2-Oxoglutarate + CO2 (R00268, EC 1.1.1.42). Catalysed by isocitrate dehydrogenase: 111779489, 111808785. Alternatively: Isocitrate + NADP+ <=> 2-Oxoglutarate + CO2 + NADPH + H+ (R00267, EC 1.1.1.42). Catalysed by isocitrate dehydrogenase: 111779489, 111808785. Alternatively: Isocitrate + NAD+ <=> 2-Oxoglutarate + CO2 + NADH + H+ (R00709, EC 1.1.1.41). Catalysed by isocitrate dehydrogenase (NAD+): 111777810, 111781881, 111782057, 111795917, 111803747, 111804417.

## Glyoxylate cycle (module M00012, complete in this genome)
1) Acetyl-CoA + Oxaloacetate <=> Citrate. Reaction R00351 (111777415, 111779203, 111795857, 111807433), as in step 1 of module M00010.
2) Citrate => cis-Aconitate. Reaction R01325 (111782002, 111785745, 111786127, 111792961, 111803950, 111811641), as in step 2 of module M00010.
3) cis-Aconitate => Isocitrate. Reaction R01900 (111782002, 111785745, 111786127, 111792961, 111803950, 111811641), as in step 2 of module M00010.
4) Isocitrate => Glyoxylate. Isocitrate <=> Succinate + Glyoxylate (R00479, EC 4.1.3.1). Catalysed by isocitrate/methylisocitrate lyase: 111777136, 111795771.
5) Acetyl-CoA + Glyoxylate <=> (S)-Malate. (S)-Malate + CoA <=> Acetyl-CoA + H2O + Glyoxylate (R00472, EC 2.3.3.9). Catalysed by malate synthase: MLS (111783058), 111786505.
6) (S)-Malate <=> Oxaloacetate. Reaction R00342 (111779359, 111790231, C-NAD-MDH1, 111779577, 111781951, MDH, MMDH1, 111803283, 111809931), as in step 4 of module M00171.

## C4-dicarboxylic acid cycle, NADP - malic enzyme type (module M00172, complete in this genome)
1) Phosphoenolpyruvate => Oxaloacetate. Reaction R00345 (111787976, 111793177, PPC3, PPC4, 111811405), as in step 1 of module M00171.
2) Oxaloacetate <=> (S)-Malate. (S)-Malate + NADP+ <=> Oxaloacetate + NADPH + H+ (R00343, EC 1.1.1.82). Catalysed by malate dehydrogenase (NADP+): 111801663.
3) (S)-Malate <=> Pyruvate + CO2. (S)-Malate + NADP+ <=> Pyruvate + CO2 + NADPH + H+ (R00216, EC 1.1.1.40). Catalysed by malate dehydrogenase (oxaloacetate-decarboxylating)(NADP+): 111780202, 111788678, 111791018, 111793455, 111798154, 111805606, 111806349, 111806655.
4) Pyruvate => Phosphoenolpyruvate. Reaction R00206 (PPDK), as in step 8 of module M00171.

## Glycine cleavage system (module M00621, complete in this genome)
1) Glycine + Lipoylprotein <=> [Protein]-S8-aminomethyldihydrolipoyllysine + CO2 (R03425, EC 1.4.4.2). Catalysed by glycine cleavage system P protein (glycine dehydrogenase): 111799293, 111805345.
2) [Protein]-S8-aminomethyldihydrolipoyllysine + Tetrahydrofolate <=> Dihydrolipoylprotein + 5,10-Methylenetetrahydrofolate + Ammonia (R04125, EC 2.1.2.10). Catalysed by glycine cleavage system T protein (aminomethyltransferase): 111783246, 111802514.
3) Dihydrolipoylprotein => Lipoylprotein. Dihydrolipoylprotein + NAD+ <=> Lipoylprotein + NADH + H+ (R03815, EC 1.8.1.4). Catalysed by dihydrolipoyl dehydrogenase: 111778603, 111790770, 111800316, 111807385.
4) From the substrate of step 2: Glycine + Tetrahydrofolate => Ammonia + 5,10-Methylenetetrahydrofolate. Glycine + Tetrahydrofolate + NAD+ <=> 5,10-Methylenetetrahydrofolate + Ammonia + CO2 + NADH + H+ (R01221, EC 1.4.1.27). Catalysed by glycine cleavage system P protein (glycine dehydrogenase): 111799293, 111805345; dihydrolipoyl dehydrogenase: 111778603, 111790770, 111800316, 111807385; glycine cleavage system T protein (aminomethyltransferase): 111783246, 111802514; glycine cleavage system H protein: 111783671, 111783672, 111794733, 111811162.

## Serine biosynthesis, glycerate-3P => serine (module M00020, complete in this genome)
1) 3-Phospho-D-glycerate => 3-Phosphonooxypyruvate. 3-Phospho-D-glycerate + NAD+ <=> 3-Phosphonooxypyruvate + NADH + H+ (R01513, EC 1.1.1.95). Catalysed by D-3-phosphoglycerate dehydrogenase / 2-oxoglutarate reductase: 111789362, 111791103, 111801572, 111809891.
2) 3-Phosphonooxypyruvate => O-Phospho-L-serine. O-Phospho-L-serine + 2-Oxoglutarate <=> 3-Phosphonooxypyruvate + L-Glutamate (R04173, EC 2.6.1.52). Catalysed by phosphoserine aminotransferase: 111800399.
3) O-Phospho-L-serine => L-Serine. O-Phospho-L-serine + H2O <=> L-Serine + Orthophosphate (R00582, EC 3.1.3.3). Catalysed by phosphoserine phosphatase: PSP (111793273).

## Cysteine biosynthesis, serine => cysteine (module M00021, complete in this genome)
1) L-Serine => O-Acetyl-L-serine. L-Serine + Acetyl-CoA <=> O-Acetyl-L-serine + CoA (R00586, EC 2.3.1.30). Catalysed by serine O-acetyltransferase: 111782295, 111789105, 111797012, SERAT1;1 (111799275).
2) O-Acetyl-L-serine + Hydrogen sulfide => L-Cysteine. O-Acetyl-L-serine + Hydrogen sulfide <=> L-Cysteine + Acetate (R00897, EC 2.5.1.47). Catalysed by cysteine synthase: 111779900, 111787013, 111792360, 111794041, OASB (111796582), 111797503, 111799105, 111802667, 111805915; L-3-cyanoalanine synthase/ cysteine synthase: CYSC1 (111807524).

## Reductive pentose phosphate cycle (Calvin cycle) (module M00165, partly present)
1) CO2 + D-Ribulose 1,5-bisphosphate => 3-Phospho-D-glycerate. D-Ribulose 1,5-bisphosphate + CO2 + H2O <=> 2 3-Phospho-D-glycerate (R00024, EC 4.1.1.39). Catalysed by ribulose-bisphosphate carboxylase small chain: 111777961, 111802721.
2) 3-Phospho-D-glycerate <=> 3-Phospho-D-glyceroyl phosphate. Reaction R01512 (111777476, 111791800, 111792135, 111794773, 111811554), as in step 7 of module M00001.
3) 3-Phospho-D-glyceroyl phosphate <=> D-Glyceraldehyde 3-phosphate. Reaction R01061 (111776302, 111777887, 111782639, 111782640, 111792637, 111794774, 111802536, 111802537, 111808987, 111808990, 111811116), as in step 6 of module M00001. Alternatively: Reaction R01063 (111785270, 111791267, 111792213, 111797116), as in step 6 of module M00001.
4) D-Glyceraldehyde 3-phosphate <=> Glycerone phosphate. Reaction R01015 (111776843, 111777427, 111794477, 111794478, 111795181), as in step 5 of module M00001.
5) D-Glyceraldehyde 3-phosphate + Glycerone phosphate <=> D-Fructose 1,6-bisphosphate. Reaction R01068 (111776953, 111781867, 111784315, 111784549, 111786486, 111787723, 111791807, 111795850, 111797149, 111800274, 111803562, 111808343), as in step 4 of module M00001.
6) D-Fructose 1,6-bisphosphate => D-Fructose 6-phosphate. D-Fructose 1,6-bisphosphate + H2O <=> D-Fructose 6-phosphate + Orthophosphate (R00762, EC 3.1.3.11). Catalysed by fructose-1,6-bisphosphatase I: 111781510, 111782221, FBP (111787633), 111797519, 111803306, 111811144.
7) D-Fructose 6-phosphate + D-Glyceraldehyde 3-phosphate <=> D-Erythrose 4-phosphate + D-Xylulose 5-phosphate. Reaction R01067 (111790597, 111800488, 111806947), as in step 8 of module M00004.
8) D-Erythrose 4-phosphate + Glycerone phosphate => Sedoheptulose 1,7-bisphosphate. Sedoheptulose 1,7-bisphosphate <=> Glycerone phosphate + D-Erythrose 4-phosphate (R01829, EC 4.1.2.13). Catalysed by fructose-bisphosphate aldolase, class I: 111776953, 111781867, 111784315, 111784549, 111786486, 111787723, 111791807, 111795850, 111797149, 111800274, 111803562, 111808343.
9) From the product of step 7: D-Erythrose 4-phosphate + D-Fructose 6-phosphate <=> Sedoheptulose 7-phosphate + D-Glyceraldehyde 3-phosphate. Reaction R08575 (111791070, 111795943, 111800373), as in step 7 of module M00004.
10) From the product of step 8: Sedoheptulose 1,7-bisphosphate => Sedoheptulose 7-phosphate. Sedoheptulose 1,7-bisphosphate + H2O <=> Sedoheptulose 7-phosphate + Orthophosphate (R01845, EC 3.1.3.37). Catalysed by sedoheptulose-bisphosphatase: SBPASE (111777318), 111789185.
11) Sedoheptulose 7-phosphate + D-Glyceraldehyde 3-phosphate <=> D-Ribose 5-phosphate + D-Xylulose 5-phosphate. Reaction R01641 (111790597, 111800488, 111806947), as in step 6 of module M00004.
12) D-Ribose 5-phosphate <=> D-Ribulose 5-phosphate. Reaction R01056 (111777246, 111784752, 111785349, 111785434, 111785559, 111785796, 111787087, 111789934, 111798831, 111801743, 111804947, 111809249), as in step 5 of module M00004.
13) From the product of step 11: D-Xylulose 5-phosphate <=> D-Ribulose 5-phosphate. Reaction R01529 (111783213, 111785715, 111803638, 111809396), as in step 4 of module M00004.
14) D-Ribulose 5-phosphate => D-Ribulose 1,5-bisphosphate. ATP + D-Ribulose 5-phosphate <=> ADP + D-Ribulose 1,5-bisphosphate (R01523, EC 2.7.1.19). Catalysed by phosphoribulokinase: 111776489, PRK (111794355), 111809883.

## Photorespiration (module M00532, partly present)
1) D-Ribulose 1,5-bisphosphate => 2-Phosphoglycolate + 3-Phospho-D-glycerate. D-Ribulose 1,5-bisphosphate + Oxygen <=> 3-Phospho-D-glycerate + 2-Phosphoglycolate (R03140, EC 4.1.1.39). Catalysed by ribulose-bisphosphate carboxylase small chain: 111777961, 111802721.
2) 2-Phosphoglycolate => Glycolate. 2-Phosphoglycolate + H2O <=> Glycolate + Orthophosphate (R01334, EC 3.1.3.18). Catalysed by phosphoglycolate phosphatase: 111779683, 111781036, 111784076, PGLP2 (111803591).
3) Glycolate + Oxygen <=> Glyoxylate + Hydrogen peroxide (R00475, EC 1.1.3.15). Catalysed by (S)-2-hydroxy-acid oxidase: 111782015, 111790250, 111790355, 111790358, 111790359, 111804238.
4) Hydrogen peroxide => Oxygen. 2 Hydrogen peroxide <=> Oxygen + 2 H2O (R00009, EC 1.11.1.6). Catalysed by catalase: 111786298, 111797651, 111799285, 111805312.
5) From the product of step 3: Glyoxylate + L-Glutamate => 2-Oxoglutarate + Glycine. Glycine + 2-Oxoglutarate <=> Glyoxylate + L-Glutamate (R00372, EC 2.6.1.4, 2.6.1.44). Catalysed by alanine-glyoxylate transaminase / (R)-3-amino-2-methylpropionate-pyruvate transaminase: 111800248, 111801654, 111803681, 111810280; alanine-glyoxylate transaminase / serine-glyoxylate transaminase / serine-pyruvate transaminase: 111776927, 111780582, 111793091; glutamate--glyoxylate aminotransferase: 111785992, 111802348, 111802408, 111804951, 111808545.
Alternative to step 5: Glyoxylate => Glycine. L-Alanine + Glyoxylate <=> Pyruvate + Glycine (R00369, EC 2.6.1.44). Catalysed by alanine-glyoxylate transaminase / (R)-3-amino-2-methylpropionate-pyruvate transaminase: 111800248, 111801654, 111803681, 111810280; alanine-glyoxylate transaminase / serine-glyoxylate transaminase / serine-pyruvate transaminase: 111776927, 111780582, 111793091; glutamate--glyoxylate aminotransferase: 111785992, 111802348, 111802408, 111804951, 111808545.
6) Glycine => L-Serine. 5,10-Methylenetetrahydrofolate + Glycine + H2O <=> Tetrahydrofolate + L-Serine (R00945, EC 2.1.2.1). Catalysed by glycine hydroxymethyltransferase: 111778891, 111782303, 111785356, 111788645, 111799174, 111799175, 111799176, 111799178, 111803196, 111804988, 111806459, 111807168, 111809980.
7) L-Serine + Glyoxylate <=> Hydroxypyruvate + Glycine (R00588, EC 2.6.1.45). Catalysed by alanine-glyoxylate transaminase / serine-glyoxylate transaminase / serine-pyruvate transaminase: 111776927, 111780582, 111793091.
8) Hydroxypyruvate => D-Glycerate. D-Glycerate + NAD+ <=> Hydroxypyruvate + NADH + H+ (R01388, EC 1.1.1.29, 1.1.1.81). Catalysed by glycerate dehydrogenase: 111792462, 111811219; glyoxylate/hydroxypyruvate reductase: 111790052, 111800271, 111800439. Alternatively: D-Glycerate + NADP+ <=> Hydroxypyruvate + NADPH + H+ (R01392, EC 1.1.1.79, 1.1.1.81). Catalysed by glyoxylate/hydroxypyruvate reductase: 111790052, 111800271, 111800439; glyoxylate/succinic semialdehyde reductase: 111788913, 111788914, 111789681.
9) D-Glycerate => 3-Phospho-D-glycerate. ATP + D-Glycerate <=> ADP + 3-Phospho-D-glycerate (R01514, EC 2.7.1.31). Catalysed by D-glycerate 3-kinase: 111778141, 111807617.
10) From the product of step 7: Glycine => Ammonia. Reaction R01221 (111799293, 111805345, 111778603, 111790770, 111800316, 111807385, 111783246, 111802514, 111783671, 111783672, 111794733, 111811162), as in step 4 of module M00621.

## Citrate cycle (TCA cycle, Krebs cycle) (module M00009, partly present)
1) Acetyl-CoA + Oxaloacetate <=> Citrate. Reaction R00351 (111777415, 111779203, 111795857, 111807433), as in step 1 of module M00010.
2) Citrate => Isocitrate. Reaction R01325 (111782002, 111785745, 111786127, 111792961, 111803950, 111811641), as in step 2 of module M00010. Then: Reaction R01900 (111782002, 111785745, 111786127, 111792961, 111803950, 111811641), as in step 2 of module M00010. Alternatively: Reaction R01324 (111782002, 111785745, 111786127, 111792961, 111803950, 111811641), as in step 2 of module M00010.
3) Isocitrate => 2-Oxoglutarate. Reaction R01899 (111779489, 111808785), as in step 3 of module M00010. Then: Reaction R00268 (111779489, 111808785), as in step 3 of module M00010. Alternatively: Reaction R00267 (111779489, 111808785), as in step 3 of module M00010. Alternatively: Reaction R00709 (111777810, 111781881, 111782057, 111795917, 111803747, 111804417), as in step 3 of module M00010.
4) 2-Oxoglutarate + Enzyme N6-(lipoyl)lysine => [Dihydrolipoyllysine-residue succinyltransferase] S-succinyldihydrolipoyllysine. 2-Oxoglutarate + Thiamin diphosphate <=> 3-Carboxy-1-hydroxypropyl-ThPP + CO2 (R00621, EC 1.2.4.2). Catalysed by 2-oxoglutarate dehydrogenase E1 component: 111779642, 111804741, 111808239. Then: 3-Carboxy-1-hydroxypropyl-ThPP + Enzyme N6-(lipoyl)lysine <=> [Dihydrolipoyllysine-residue succinyltransferase] S-succinyldihydrolipoyllysine + Thiamin diphosphate (R03316, EC 1.2.4.2). Catalysed by 2-oxoglutarate dehydrogenase E1 component: 111779642, 111804741, 111808239. Alternatively: 2-Oxoglutarate + Enzyme N6-(lipoyl)lysine <=> [Dihydrolipoyllysine-residue succinyltransferase] S-succinyldihydrolipoyllysine + CO2 (R01700, EC 1.2.4.2). Catalysed by 2-oxoglutarate dehydrogenase E1 component: 111779642, 111804741, 111808239.
5) [Dihydrolipoyllysine-residue succinyltransferase] S-succinyldihydrolipoyllysine => Succinyl-CoA + Enzyme N6-(dihydrolipoyl)lysine. Succinyl-CoA + Enzyme N6-(dihydrolipoyl)lysine <=> CoA + [Dihydrolipoyllysine-residue succinyltransferase] S-succinyldihydrolipoyllysine (R02570, EC 2.3.1.61). Catalysed by 2-oxoglutarate dehydrogenase E2 component (dihydrolipoamide succinyltransferase): 111788606, 111797006.
6) Enzyme N6-(dihydrolipoyl)lysine => Enzyme N6-(lipoyl)lysine. Enzyme N6-(dihydrolipoyl)lysine + NAD+ <=> Enzyme N6-(lipoyl)lysine + NADH + H+ (R07618, EC 1.8.1.4). Catalysed by dihydrolipoyl dehydrogenase: 111778603, 111790770, 111800316, 111807385.
7) Succinyl-CoA <=> Succinate. GTP + Succinate + CoA <=> GDP + Orthophosphate + Succinyl-CoA (R00432, EC 6.2.1.4). Catalysed by succinyl-CoA synthetase alpha subunit: 111783372, 111802423; succinyl-CoA synthetase beta subunit: 111778409. Alternatively: ITP + Succinate + CoA <=> IDP + Orthophosphate + Succinyl-CoA (R00727, EC 6.2.1.4). Catalysed by succinyl-CoA synthetase alpha subunit: 111783372, 111802423; succinyl-CoA synthetase beta subunit: 111778409.
8) Succinate <=> Fumarate. Quinone + Succinate <=> Hydroquinone + Fumarate (R02164, EC 1.3.5.1). Catalysed by succinate dehydrogenase (ubiquinone) flavoprotein subunit: SDH1-1 (111810124); succinate dehydrogenase (ubiquinone) iron-sulfur subunit: 111790698, SDH2-3 (111791586), 111793283.
9) Fumarate <=> (S)-Malate. (S)-Malate <=> Fumarate + H2O (R01082, EC 4.2.1.2). Catalysed by fumarate hydratase, class II: FUM1 (111789428), 111791680.
10) (S)-Malate <=> Oxaloacetate. Reaction R00342 (111779359, 111790231, C-NAD-MDH1, 111779577, 111781951, MDH, MMDH1, 111803283, 111809931), as in step 4 of module M00171.

## Malonate semialdehyde pathway, propanoyl-CoA => acetyl-CoA (module M00013, partly present)
1) Propanoyl-CoA => Propenoyl-CoA. Propanoyl-CoA + Oxygen <=> Propenoyl-CoA + Hydrogen peroxide (R12356, EC 1.3.3.6). Catalysed by acyl-CoA oxidase: 111785652, ACX4 (111790869), 111795533, 111795828, 111809255, ACX2 (111809947).
2) Propenoyl-CoA => 3-Hydroxypropionyl-CoA. Reaction R03045. No gene is listed for this step.
3) 3-Hydroxypropionyl-CoA => 3-Hydroxypropanoate. 3-Hydroxypropanoate + CoA <=> 3-Hydroxypropionyl-CoA + H2O (R03158, EC 3.1.2.4). Catalysed by 3-hydroxyisobutyryl-CoA hydrolase: 111780605, 111788197, 111789360, 111791352, 111798876, 111799826, 111804934.
4) 3-Hydroxypropanoate => 3-Oxopropanoate. 3-Hydroxypropanoate + NAD+ <=> 3-Oxopropanoate + NADH + H+ (R01608, EC 1.1.1.59). Catalysed by 3-hydroxyisobutyrate/3-hydroxypropionate dehydrogenase: 111783548.
5) 3-Oxopropanoate => Acetyl-CoA. 3-Oxopropanoate + CoA + NAD+ <=> Acetyl-CoA + CO2 + NADH + H+ (R00705, EC 1.2.1.18, 1.2.1.27). Catalysed by malonate-semialdehyde dehydrogenase (acetylating) / methylmalonate-semialdehyde dehydrogenase: ALDH6B2 (111793240), 111803473. Alternatively: 3-Oxopropanoate + CoA + NADP+ <=> Acetyl-CoA + CO2 + NADPH + H+ (R00706, EC 1.2.1.18). Catalysed by malonate-semialdehyde dehydrogenase (acetylating) / methylmalonate-semialdehyde dehydrogenase: ALDH6B2, 111803473.

## Further reactions
Acetyl-CoA => Malonyl-CoA. ATP + Acetyl-CoA + HCO3- <=> ADP + Orthophosphate + Malonyl-CoA (R00742, EC 6.4.1.2). Catalysed by acetyl-CoA carboxylase, biotin carboxylase subunit: CAC2 (111781833); acetyl-CoA carboxylase carboxyl transferase subunit alpha: 111781450, 111800943, 111803611; acetyl-CoA carboxylase carboxyl transferase subunit beta: 111785813; acetyl-CoA carboxylase biotin carboxyl carrier protein: 111788031, 111789690, 111798193, 111798857, 111806054.
Succinate semialdehyde <=> 4-Hydroxybutanoic acid. 4-Hydroxybutanoic acid + NADP+ <=> Succinate semialdehyde + H+ + NADPH (R09281, EC 1.1.1.-). Catalysed by glyoxylate/succinic semialdehyde reductase: 111788913, 111788914, 111789681.
Acetoacetyl-CoA <=> Acetyl-CoA. 2 Acetyl-CoA <=> CoA + Acetoacetyl-CoA (R00238, EC 2.3.1.9). Catalysed by acetyl-CoA C-acetyltransferase: 111783306, 111792453, 111811716.
Acetate => Acetyl-CoA. ATP + Acetate + CoA <=> AMP + Diphosphate + Acetyl-CoA (R00235, EC 6.2.1.1). Catalysed by acetyl-CoA synthetase: 111790836, 111792670, 111808731; acetate/butyrate---CoA ligase: 111791747, 111799968.
Formate + Tetrahydrofolate => 10-Formyltetrahydrofolate. Tetrahydrofolate + Formate + ATP <=> ADP + Orthophosphate + 10-Formyltetrahydrofolate (R00943, EC 6.3.4.3). Catalysed by formate--tetrahydrofolate ligase: THFS (111794071).
5,10-Methylenetetrahydrofolate => 5-Methyltetrahydrofolate. 5-Methyltetrahydrofolate + NAD+ <=> 5,10-Methylenetetrahydrofolate + NADH + H+ (R07168, EC 1.5.1.54). Catalysed by methylenetetrahydrofolate reductase (NADH): 111785291, 111805126, 111808828.
Oxaloacetate => Phosphoenolpyruvate. ATP + Oxaloacetate <=> ADP + Phosphoenolpyruvate + CO2 (R00341, EC 4.1.1.49). Catalysed by phosphoenolpyruvate carboxykinase (ATP): 111781678, 111788715, 111799932, 111804276, 111810304.
D-Ribose 5-phosphate <=> 5-Phospho-alpha-D-ribose 1-diphosphate. ATP + D-Ribose 5-phosphate <=> AMP + 5-Phospho-alpha-D-ribose 1-diphosphate (R01049, EC 2.7.6.1). Catalysed by ribose-phosphate pyrophosphokinase: 111784699, 111795285, 111810583, 111811340.
2-Oxoglutarate <=> L-Glutamate. L-Glutamate + NADP+ + H2O <=> 2-Oxoglutarate + Ammonia + NADPH + H+ (R00248, EC 1.4.1.3). Catalysed by glutamate dehydrogenase (NAD(P)+): 111781733, 111794657, 111796843, 111804172, 111808349.
Pyruvate => Acetyl-CoA. Pyruvate + CoA + NAD+ <=> Acetyl-CoA + CO2 + NADH + H+ (R00209, EC 1.2.1.104). Catalysed by pyruvate dehydrogenase E1 component subunit alpha: 111798266, 111806057, 111806885, 111807184; pyruvate dehydrogenase E1 component subunit beta: 111778688, 111801954, 111807036; dihydrolipoyl dehydrogenase: 111778603, 111790770, 111800316, 111807385; pyruvate dehydrogenase E2 component (dihydrolipoyllysine-residue acetyltransferase): 111788553, 111789328, 111790842, 111797543, 111799980, 111802232, LTA3 (111809724).
Butanoyl-CoA => Crotonoyl-CoA. Butanoyl-CoA + FAD <=> FADH2 + Crotonoyl-CoA (R01175, EC 1.3.3.6). Catalysed by acyl-CoA oxidase: 111785652, ACX4, 111795533, 111795828, 111809255, ACX2.
(S)-3-Hydroxybutanoyl-CoA <=> Acetoacetyl-CoA. (S)-3-Hydroxybutanoyl-CoA + NADP+ <=> Acetoacetyl-CoA + NADPH + H+ (R01976, EC 1.1.1.157). Catalysed by 3-hydroxybutyryl-CoA dehydrogenase: 111810545.
D-Glyceraldehyde 3-phosphate => 3-Phospho-D-glycerate. D-Glyceraldehyde 3-phosphate + NADP+ + H2O <=> 3-Phospho-D-glycerate + NADPH + H+ (R01058, EC 1.2.1.9). Catalysed by glyceraldehyde-3-phosphate dehydrogenase (NADP+): 111786186, 111798969, ALDH11A3 (111799231).
2-Oxoglutarate => Succinyl-CoA. 2-Oxoglutarate + CoA + NAD+ <=> Succinyl-CoA + CO2 + NADH + H+ (R08549, EC 1.2.1.105). Catalysed by 2-oxoglutarate dehydrogenase E1 component: 111779642, 111804741, 111808239; dihydrolipoyl dehydrogenase: 111778603, 111790770, 111800316, 111807385; 2-oxoglutarate dehydrogenase E2 component (dihydrolipoamide succinyltransferase): 111788606, 111797006.
alpha-D-Glucose 6-phosphate <=> beta-D-Fructose 6-phosphate (R02740, EC 5.3.1.9). Catalysed by glucose-6-phosphate isomerase: 111798623, PGI1, 111805518.
L-Serine => Ammonia + Pyruvate. L-Serine <=> Pyruvate + Ammonia (R00220, EC 4.3.1.19). Catalysed by threonine dehydratase: 111781481, 111803084, 111803317, 111804339.
Formate => CO2. Formate + NAD+ <=> H+ + CO2 + NADH (R00519, EC 1.17.1.9). Catalysed by formate dehydrogenase: 111790408, 111790409.
D-Gluconic acid => 6-Phospho-D-gluconate. ATP + D-Gluconic acid <=> ADP + 6-Phospho-D-gluconate (R01737, EC 2.7.1.12). Catalysed by gluconokinase: 111794738.
Formaldehyde => Formate. S-Formylglutathione + H2O <=> Formate + Glutathione (R00527, EC 3.1.2.12). Catalysed by S-formylglutathione hydrolase: SFGH (111804395).
Formaldehyde => Formate. S-(Hydroxymethyl)glutathione + NAD+ <=> S-Formylglutathione + NADH + H+ (R06983, EC 1.1.1.284). Catalysed by S-(hydroxymethyl)glutathione dehydrogenase / alcohol dehydrogenase: 111778671, 111805507, 111805508, 111805509, 111805510, 111805544, 111807380.
Formamide => Formate + Ammonia. Formamide + H2O <=> Formate + Ammonia (R00524, EC 3.5.1.49). Catalysed by formamidase: 111803545.

## Modules complete in this genome
Serine biosynthesis, glycerate-3P => serine (M00020)
Cysteine biosynthesis, serine => cysteine (M00021)
Citrate cycle, first carbon oxidation, oxaloacetate => 2-oxoglutarate (M00010)
Glyoxylate cycle (M00012)
Glycolysis, core module involving three-carbon compounds (M00002)
Pentose phosphate pathway (Pentose phosphate cycle) (M00004)
PRPP biosynthesis, ribose-5P => PRPP (M00005)
Pentose phosphate pathway, oxidative phase, glucose-6P => ribulose-5P (M00006)
Glycolysis (Embden-Meyerhof pathway), glucose => pyruvate (M00001)
Pentose phosphate pathway, non-oxidative phase, fructose-6P => ribose-5P (M00007)
C4-dicarboxylic acid cycle, phosphoenolpyruvate carboxykinase type (M00170)
C4-dicarboxylic acid cycle, NAD - malic enzyme type (M00171)
C4-dicarboxylic acid cycle, NADP - malic enzyme type (M00172)
Glycine cleavage system (M00621)
CAM (Crassulacean acid metabolism), dark (M00168)
Pyruvate oxidation, pyruvate => acetyl-CoA (M00307)
CAM (Crassulacean acid metabolism), light (M00169)
